Pathway: Biosynthesis of secondary metabolites - Pedobacter gandavensis (part 1 of 3)
KEGG pathway pgj01110
Organism: Pedobacter gandavensis (Prokaryotes > Bacteria > Bacteroidota > Pedobacter)
Genes are placed on KEGG's reference pathway by orthology. The organism may not use every step.
Class: Pathway map

Valine/isoleucine biosynthesis, pyruvate => valine / 2-oxobutanoate => isoleucine (module M00019, complete in this genome):
Step 1: Pyruvate <=> (S)-2-Acetolactate. (S)-2-Acetolactate + CO2 <=> 2 Pyruvate (R00226, EC 2.2.1.6). Catalysed by acetolactate synthase I/II/III large subunit: ilvB (QG516_10495); acetolactate synthase I/III small subunit: ilvN (QG516_10500).
Step 2: (S)-2-Acetolactate <=> 3-Hydroxy-3-methyl-2-oxobutanoic acid (R05071, EC 1.1.1.86). Catalysed by ketol-acid reductoisomerase: ilvC (QG516_10510).
Step 3: 3-Hydroxy-3-methyl-2-oxobutanoic acid <=> (R)-2,3-Dihydroxy-3-methylbutanoate. (R)-2,3-Dihydroxy-3-methylbutanoate + NADP+ <=> 3-Hydroxy-3-methyl-2-oxobutanoic acid + NADPH + H+ (R04440, EC 1.1.1.86). Catalysed by ketol-acid reductoisomerase: ilvC.
- Alternative to steps 2-3: (S)-2-Acetolactate => (R)-2,3-Dihydroxy-3-methylbutanoate. (R)-2,3-Dihydroxy-3-methylbutanoate + NADP+ <=> (S)-2-Acetolactate + NADPH + H+ (R04439, EC 1.1.1.86). Catalysed by ketol-acid reductoisomerase: ilvC.
Step 4: (R)-2,3-Dihydroxy-3-methylbutanoate <=> 3-Methyl-2-oxobutanoic acid. (R)-2,3-Dihydroxy-3-methylbutanoate <=> 3-Methyl-2-oxobutanoic acid + H2O (R04441, EC 4.2.1.9). Catalysed by dihydroxy-acid dehydratase: ilvD (QG516_05980), ilvD (QG516_10490).
Step 5: 3-Methyl-2-oxobutanoic acid <=> L-Valine. L-Valine + 2-Oxoglutarate <=> 3-Methyl-2-oxobutanoic acid + L-Glutamate (R01214, EC 2.6.1.42). Catalysed by branched-chain amino acid aminotransferase: ilvE (QG516_10485), QG516_16315, QG516_19540.
Step 6: New starting compound: 2-Oxobutanoate <=> (S)-2-Aceto-2-hydroxybutanoate. Pyruvate + 2-Oxobutanoate <=> (S)-2-Aceto-2-hydroxybutanoate + CO2 (R08648, EC 2.2.1.6). Catalysed by acetolactate synthase I/II/III large subunit: ilvB; acetolactate synthase I/III small subunit: ilvN.
Step 7: (S)-2-Aceto-2-hydroxybutanoate <=> (R)-3-Hydroxy-3-methyl-2-oxopentanoate (R05069, EC 1.1.1.86). Catalysed by ketol-acid reductoisomerase: ilvC.
Step 8: (R)-3-Hydroxy-3-methyl-2-oxopentanoate <=> (R)-2,3-Dihydroxy-3-methylpentanoate. (R)-2,3-Dihydroxy-3-methylpentanoate + NADP+ <=> (R)-3-Hydroxy-3-methyl-2-oxopentanoate + NADPH + H+ (R05068, EC 1.1.1.86). Catalysed by ketol-acid reductoisomerase: ilvC.
Step 9: (R)-2,3-Dihydroxy-3-methylpentanoate <=> (S)-3-Methyl-2-oxopentanoic acid. (R)-2,3-Dihydroxy-3-methylpentanoate <=> (S)-3-Methyl-2-oxopentanoic acid + H2O (R05070, EC 4.2.1.9). Catalysed by dihydroxy-acid dehydratase: ilvD.
Step 10: (S)-3-Methyl-2-oxopentanoic acid <=> L-Isoleucine. L-Isoleucine + 2-Oxoglutarate <=> (S)-3-Methyl-2-oxopentanoic acid + L-Glutamate (R02199, EC 2.6.1.42). Catalysed by branched-chain amino acid aminotransferase: ilvE, QG516_16315, QG516_19540.

Histidine biosynthesis, PRPP => histidine (module M00026, complete in this genome):
Step 1: 5-Phospho-alpha-D-ribose 1-diphosphate <=> 1-(5-Phospho-D-ribosyl)-ATP. 1-(5-Phospho-D-ribosyl)-ATP + Diphosphate <=> ATP + 5-Phospho-alpha-D-ribose 1-diphosphate (R01071, EC 2.4.2.17). Catalysed by ATP phosphoribosyltransferase: hisG (QG516_09580).
Step 2: 1-(5-Phospho-D-ribosyl)-ATP <=> Phosphoribosyl-AMP. 1-(5-Phospho-D-ribosyl)-ATP + H2O <=> Phosphoribosyl-AMP + Diphosphate (R04035, EC 3.6.1.31). Catalysed by phosphoribosyl-AMP cyclohydrolase / phosphoribosyl-ATP pyrophosphohydrolase: hisIE (QG516_09615).
Step 3: Phosphoribosyl-AMP <=> 5-(5-Phospho-D-ribosylaminoformimino)-1-(5-phosphoribosyl)-imidazole-4-carboxamide. Phosphoribosyl-AMP + H2O <=> 5-(5-Phospho-D-ribosylaminoformimino)-1-(5-phosphoribosyl)-imidazole-4-carboxamide (R04037, EC 3.5.4.19). Catalysed by phosphoribosyl-AMP cyclohydrolase / phosphoribosyl-ATP pyrophosphohydrolase: hisIE.
Step 4: 5-(5-Phospho-D-ribosylaminoformimino)-1-(5-phosphoribosyl)-imidazole-4-carboxamide <=> N-(5'-Phospho-D-1'-ribulosylformimino)-5-amino-1-(5''-phospho-D-ribosyl)-4-imidazolecarboxamide (R04640, EC 5.3.1.16). Catalysed by phosphoribosylformimino-5-aminoimidazole carboxamide ribotide isomerase: hisA (QG516_09605).
Step 5: N-(5'-Phospho-D-1'-ribulosylformimino)-5-amino-1-(5''-phospho-D-ribosyl)-4-imidazolecarboxamide <=> D-erythro-1-(Imidazol-4-yl)glycerol 3-phosphate. N-(5'-Phospho-D-1'-ribulosylformimino)-5-amino-1-(5''-phospho-D-ribosyl)-4-imidazolecarboxamide + L-Glutamine <=> D-erythro-1-(Imidazol-4-yl)glycerol 3-phosphate + 1-(5'-Phosphoribosyl)-5-amino-4-imidazolecarboxamide + L-Glutamate (R04558, EC 4.3.2.10). Catalysed by imidazole glycerol-phosphate synthase subunit HisF: hisF (QG516_09610); imidazole glycerol-phosphate synthase subunit HisH: hisH (QG516_09600).
Step 6: D-erythro-1-(Imidazol-4-yl)glycerol 3-phosphate <=> 3-(Imidazol-4-yl)-2-oxopropyl phosphate. D-erythro-1-(Imidazol-4-yl)glycerol 3-phosphate <=> 3-(Imidazol-4-yl)-2-oxopropyl phosphate + H2O (R03457, EC 4.2.1.19). Catalysed by imidazoleglycerol-phosphate dehydratase / histidinol-phosphatase: hisB (QG516_09595).
Step 7: 3-(Imidazol-4-yl)-2-oxopropyl phosphate <=> L-Histidinol phosphate. L-Histidinol phosphate + 2-Oxoglutarate <=> 3-(Imidazol-4-yl)-2-oxopropyl phosphate + L-Glutamate (R03243, EC 2.6.1.9). Catalysed by histidinol-phosphate aminotransferase: hisC (QG516_09590).
Step 8: L-Histidinol phosphate <=> L-Histidinol. L-Histidinol phosphate + H2O <=> L-Histidinol + Orthophosphate (R03013, EC 3.1.3.15). Catalysed by imidazoleglycerol-phosphate dehydratase / histidinol-phosphatase: hisB.
Step 9: L-Histidinol <=> L-Histidinal. L-Histidinol + NAD+ <=> L-Histidinal + NADH + H+ (R03012, EC 1.1.1.23). Catalysed by histidinol dehydrogenase: hisD (QG516_09585).
Step 10: L-Histidinal <=> L-Histidine. L-Histidinal + H2O + NAD+ <=> L-Histidine + NADH + H+ (R01163, EC 1.1.1.23). Catalysed by histidinol dehydrogenase: hisD.

Heme biosynthesis, plants and bacteria, glutamate => heme (module M00121, complete in this genome):
Step 1: L-Glutamate <=> L-Glutamyl-tRNA(Glu). tRNA(Glu) + L-Glutamate + ATP <=> L-Glutamyl-tRNA(Glu) + Diphosphate + AMP (R05578, EC 6.1.1.17). Catalysed by glutamyl-tRNA synthetase: gltX (QG516_14515).
Step 2: L-Glutamyl-tRNA(Glu) <=> (S)-4-Amino-5-oxopentanoate. L-Glutamyl-tRNA(Glu) + NADPH + H+ <=> (S)-4-Amino-5-oxopentanoate + tRNA(Glu) + NADP+ (R04109, EC 1.2.1.70). Catalysed by glutamyl-tRNA reductase: hemA (QG516_10615).
Step 3: (S)-4-Amino-5-oxopentanoate <=> 5-Aminolevulinate. 5-Aminolevulinate <=> (S)-4-Amino-5-oxopentanoate (R02272, EC 5.4.3.8). Catalysed by glutamate-1-semialdehyde 2,1-aminomutase: QG516_02850, hemL (QG516_10600).
Step 4: 5-Aminolevulinate <=> Porphobilinogen. 2 5-Aminolevulinate <=> Porphobilinogen + 2 H2O (R00036, EC 4.2.1.24). Catalysed by porphobilinogen synthase: hemB (QG516_10605).
Step 5: Porphobilinogen <=> Hydroxymethylbilane. 4 Porphobilinogen + H2O <=> Hydroxymethylbilane + 4 Ammonia (R00084, EC 2.5.1.61). Catalysed by hydroxymethylbilane synthase: hemC (QG516_10610).
Step 6: Hydroxymethylbilane <=> Uroporphyrinogen III. Hydroxymethylbilane <=> Uroporphyrinogen III + H2O (R03165, EC 4.2.1.75). Catalysed by uroporphyrinogen-III synthase: QG516_16705.
Step 7: Uroporphyrinogen III <=> Coproporphyrinogen III. Uroporphyrinogen III <=> Coproporphyrinogen III + 4 CO2 (R03197, EC 4.1.1.37). Catalysed by uroporphyrinogen decarboxylase: hemE (QG516_10580).
Step 8: Coproporphyrinogen III <=> Protoporphyrinogen IX. Coproporphyrinogen III + Oxygen <=> Protoporphyrinogen IX + 2 CO2 + 2 H2O (R03220, EC 1.3.3.3). Catalysed by coproporphyrinogen III oxidase: hemF (QG516_00865). Alternatively: Coproporphyrinogen III + 2 S-Adenosyl-L-methionine <=> Protoporphyrinogen IX + 2 CO2 + 2 L-Methionine + 2 5'-Deoxyadenosine (R06895, EC 1.3.98.3). Catalysed by oxygen-independent coproporphyrinogen III oxidase: hemN (QG516_23560).
Step 9: Protoporphyrinogen IX => Protoporphyrin. Protoporphyrinogen IX + 3 Acceptor <=> Protoporphyrin + 3 Reduced acceptor (R12605, EC 1.3.99.-). Catalysed by protoporphyrinogen IX oxidase: hemJ (QG516_10575).
Step 10: Protoporphyrin <=> Heme. Protoporphyrin + Fe2+ <=> Heme + 2 H+ (R00310, EC 4.98.1.1). Catalysed by protoporphyrin/coproporphyrin ferrochelatase: hemH (QG516_11775).

C5 isoprenoid biosynthesis, non-mevalonate pathway (module M00096, complete in this genome):
Step 1: D-Glyceraldehyde 3-phosphate + Pyruvate <=> 1-Deoxy-D-xylulose 5-phosphate. Pyruvate + D-Glyceraldehyde 3-phosphate <=> 1-Deoxy-D-xylulose 5-phosphate + CO2 (R05636, EC 2.2.1.7). Catalysed by 1-deoxy-D-xylulose-5-phosphate synthase: dxs (QG516_13010).
Step 2: 1-Deoxy-D-xylulose 5-phosphate <=> 2-C-Methyl-D-erythritol 4-phosphate. 2-C-Methyl-D-erythritol 4-phosphate + NADP+ <=> 1-Deoxy-D-xylulose 5-phosphate + NADPH + H+ (R05688, EC 1.1.1.267). Catalysed by 1-deoxy-D-xylulose-5-phosphate reductoisomerase: QG516_09530.
Step 3: 2-C-Methyl-D-erythritol 4-phosphate <=> 4-(Cytidine 5'-diphospho)-2-C-methyl-D-erythritol. 2-C-Methyl-D-erythritol 4-phosphate + CTP <=> 4-(Cytidine 5'-diphospho)-2-C-methyl-D-erythritol + Diphosphate (R05633, EC 2.7.7.60). Catalysed by 2-C-methyl-D-erythritol 4-phosphate cytidylyltransferase: QG516_07320.
Step 4: 4-(Cytidine 5'-diphospho)-2-C-methyl-D-erythritol <=> 2-Phospho-4-(cytidine 5'-diphospho)-2-C-methyl-D-erythritol. 4-(Cytidine 5'-diphospho)-2-C-methyl-D-erythritol + ATP <=> 2-Phospho-4-(cytidine 5'-diphospho)-2-C-methyl-D-erythritol + ADP (R05634, EC 2.7.1.148). Catalysed by 4-diphosphocytidyl-2-C-methyl-D-erythritol kinase: ispE (QG516_20200).
Step 5: 2-Phospho-4-(cytidine 5'-diphospho)-2-C-methyl-D-erythritol <=> 2-C-Methyl-D-erythritol 2,4-cyclodiphosphate. 2-Phospho-4-(cytidine 5'-diphospho)-2-C-methyl-D-erythritol <=> 2-C-Methyl-D-erythritol 2,4-cyclodiphosphate + CMP (R05637, EC 4.6.1.12). Catalysed by 2-C-methyl-D-erythritol 2,4-cyclodiphosphate synthase: ispF (QG516_13595).
Step 6: 2-C-Methyl-D-erythritol 2,4-cyclodiphosphate <=> 1-Hydroxy-2-methyl-2-butenyl 4-diphosphate. 2-C-Methyl-D-erythritol 2,4-cyclodiphosphate + 2 Reduced ferredoxin <=> 1-Hydroxy-2-methyl-2-butenyl 4-diphosphate + H2O + 2 Oxidized ferredoxin (R08689, EC 1.17.7.1). Catalysed by (E)-4-hydroxy-3-methylbut-2-enyl-diphosphate synthase: ispG (QG516_10630). Alternatively: 1-Hydroxy-2-methyl-2-butenyl 4-diphosphate + H2O + Oxidized flavodoxin <=> 2-C-Methyl-D-erythritol 2,4-cyclodiphosphate + Reduced flavodoxin (R10859, EC 1.17.7.3). Catalysed by (E)-4-hydroxy-3-methylbut-2-enyl-diphosphate synthase: ispG.
Step 7: 1-Hydroxy-2-methyl-2-butenyl 4-diphosphate <=> Isopentenyl diphosphate. 1-Hydroxy-2-methyl-2-butenyl 4-diphosphate + 2 Reduced ferredoxin + 2 H+ <=> Isopentenyl diphosphate + 2 Oxidized ferredoxin + H2O (R05884, EC 1.17.7.4). Catalysed by 4-hydroxy-3-methylbut-2-en-1-yl diphosphate reductase: QG516_11780.
Step 8: Isopentenyl diphosphate <=> Dimethylallyl diphosphate (R01123, EC 5.3.3.2). Catalysed by isopentenyl-diphosphate Delta-isomerase: idi (QG516_08870), idi (QG516_24875).

Tryptophan biosynthesis, chorismate => tryptophan (module M00023, complete in this genome):
Step 1: Chorismate <=> Anthranilate. Chorismate + Ammonia <=> Anthranilate + Pyruvate + H2O (R00985, EC 4.1.3.27). Catalysed by anthranilate synthase component I: QG516_14075; anthranilate synthase component II: QG516_14070. Alternatively: Chorismate + L-Glutamine <=> Anthranilate + Pyruvate + L-Glutamate (R00986, EC 4.1.3.27). Catalysed by anthranilate synthase component I: QG516_14075; anthranilate synthase component II: QG516_14070.
Step 2: Anthranilate <=> N-(5-Phospho-D-ribosyl)anthranilate. N-(5-Phospho-D-ribosyl)anthranilate + Diphosphate <=> Anthranilate + 5-Phospho-alpha-D-ribose 1-diphosphate (R01073, EC 2.4.2.18). Catalysed by anthranilate phosphoribosyltransferase: trpD (QG516_08720).
Step 3: N-(5-Phospho-D-ribosyl)anthranilate <=> 1-(2-Carboxyphenylamino)-1-deoxy-D-ribulose 5-phosphate (R03509, EC 5.3.1.24). Catalysed by phosphoribosylanthranilate isomerase: QG516_08715.
Step 4: 1-(2-Carboxyphenylamino)-1-deoxy-D-ribulose 5-phosphate <=> Indoleglycerol phosphate. 1-(2-Carboxyphenylamino)-1-deoxy-D-ribulose 5-phosphate <=> Indoleglycerol phosphate + CO2 + H2O (R03508, EC 4.1.1.48). Catalysed by indole-3-glycerol phosphate synthase: trpC (QG516_14065).
Step 5: Indoleglycerol phosphate <=> L-Tryptophan. L-Serine + Indoleglycerol phosphate <=> L-Tryptophan + D-Glyceraldehyde 3-phosphate + H2O (R02722, EC 4.2.1.20). Catalysed by tryptophan synthase alpha chain: trpA (QG516_08705); tryptophan synthase beta chain: trpB (QG516_08710).

Threonine biosynthesis, aspartate => homoserine => threonine (module M00018, complete in this genome):
Step 1: L-Aspartate <=> 4-Phospho-L-aspartate. ATP + L-Aspartate <=> ADP + 4-Phospho-L-aspartate (R00480, EC 2.7.2.4). Catalysed by aspartate kinase: QG516_08065, QG516_24435; bifunctional aspartokinase / homoserine dehydrogenase 1: thrA (QG516_12750).
Step 2: 4-Phospho-L-aspartate <=> L-Aspartate 4-semialdehyde. L-Aspartate 4-semialdehyde + Orthophosphate + NADP+ <=> 4-Phospho-L-aspartate + NADPH + H+ (R02291, EC 1.2.1.11). Catalysed by aspartate-semialdehyde dehydrogenase: QG516_11980.
Step 3: L-Aspartate 4-semialdehyde <=> L-Homoserine. L-Homoserine + NAD+ <=> L-Aspartate 4-semialdehyde + NADH + H+ (R01773, EC 1.1.1.3). Catalysed by homoserine dehydrogenase: QG516_06180; bifunctional aspartokinase / homoserine dehydrogenase 1: thrA. Alternatively: L-Homoserine + NADP+ <=> L-Aspartate 4-semialdehyde + NADPH + H+ (R01775, EC 1.1.1.3). Catalysed by homoserine dehydrogenase: QG516_06180; bifunctional aspartokinase / homoserine dehydrogenase 1: thrA.
Step 4: L-Homoserine <=> O-Phospho-L-homoserine. ATP + L-Homoserine <=> ADP + O-Phospho-L-homoserine (R01771, EC 2.7.1.39). Catalysed by homoserine kinase: QG516_12745.
Step 5: O-Phospho-L-homoserine <=> L-Threonine. O-Phospho-L-homoserine + H2O <=> L-Threonine + Orthophosphate (R01466, EC 4.2.3.1). Catalysed by threonine synthase: QG516_02875, thrC (QG516_12740).

Lycopene biosynthesis, geranylgeranyl-PP => lycopene (module M00097, complete in this genome):
Step 1: Geranylgeranyl diphosphate <=> Prephytoene diphosphate. 2 Geranylgeranyl diphosphate <=> Diphosphate + Prephytoene diphosphate (R02065, EC 2.5.1.32). Catalysed by 15-cis-phytoene synthase: QG516_04265, QG516_24895.
Step 2: Prephytoene diphosphate <=> 15-cis-Phytoene. Prephytoene diphosphate <=> Diphosphate + 15-cis-Phytoene (R04218, EC 2.5.1.32). Catalysed by 15-cis-phytoene synthase: QG516_04265, QG516_24895.
Step 3: 15-cis-Phytoene <=> 15,9'-dicis-Phytofluene. Reaction R09653. No gene is listed for this step.
Step 4: 15,9'-dicis-Phytofluene <=> 9,15,9'-tricis-zeta-Carotene. Reaction R09654. No gene is listed for this step.
Step 5: 9,15,9'-tricis-zeta-Carotene <=> 9,9'-dicis-zeta-Carotene. Reaction R09655. No gene is listed for this step.
Step 6: 9,9'-dicis-zeta-Carotene <=> 7,9,9'-tricis-Neurosporene. Reaction R09656. No gene is listed for this step.
Step 7: 7,9,9'-tricis-Neurosporene <=> 7,9,7',9'-tetracis-Lycopene. Reaction R09658. No gene is listed for this step.
Step 8: 7,9,7',9'-tetracis-Lycopene <=> Lycopene. Reaction R07512. No gene is listed for this step.
Step 9: From the product of step 2: 15-cis-Phytoene <=> all-trans-Phytofluene. 15-cis-Phytoene + Acceptor <=> all-trans-Phytofluene + Reduced acceptor (R09692, EC 1.3.99.28, 1.3.99.29, 1.3.99.31). Catalysed by phytoene desaturase: crtI (QG516_04260), QG516_24900.
Step 10: all-trans-Phytofluene <=> all-trans-zeta-Carotene. all-trans-Phytofluene + Acceptor <=> all-trans-zeta-Carotene + Reduced acceptor (R04787, EC 1.3.99.28, 1.3.99.29, 1.3.99.31). Catalysed by phytoene desaturase: crtI, QG516_24900.
Step 11: all-trans-zeta-Carotene <=> all-trans-Neurosporene. all-trans-zeta-Carotene + Reduced acceptor + Oxygen <=> all-trans-Neurosporene + 2 H2O + Acceptor (R04798, EC 1.3.99.26, 1.3.99.28, 1.3.99.31). Catalysed by phytoene desaturase: crtI, QG516_24900.
Step 12: all-trans-Neurosporene <=> Lycopene. all-trans-Neurosporene + Reduced acceptor + Oxygen <=> Lycopene + Acceptor + 2 H2O (R04800, EC 1.3.99.26, 1.3.99.31). Catalysed by phytoene desaturase: crtI, QG516_24900.

Pantothenate biosynthesis, valine/L-aspartate => pantothenate (module M00119, complete in this genome):
Step 1: L-Valine <=> 3-Methyl-2-oxobutanoic acid. Reaction R01214 (ilvE, QG516_16315, QG516_19540), as in step 5 of module M00019.
Step 2: 3-Methyl-2-oxobutanoic acid <=> 2-Dehydropantoate. 5,10-Methylenetetrahydrofolate + 3-Methyl-2-oxobutanoic acid + H2O <=> Tetrahydrofolate + 2-Dehydropantoate (R01226, EC 2.1.2.11). Catalysed by 3-methyl-2-oxobutanoate hydroxymethyltransferase: panB (QG516_17900).
Step 3: 2-Dehydropantoate <=> (R)-Pantoate. (R)-Pantoate + NADP+ <=> 2-Dehydropantoate + NADPH + H+ (R02472, EC 1.1.1.169). Catalysed by 2-dehydropantoate 2-reductase: QG516_22495.
Step 4: New starting compound: L-Aspartate <=> beta-Alanine. L-Aspartate <=> beta-Alanine + CO2 (R00489, EC 4.1.1.11). Catalysed by aspartate 1-decarboxylase: QG516_15670.
Step 5: (R)-Pantoate + beta-Alanine <=> Pantothenate. ATP + (R)-Pantoate + beta-Alanine <=> AMP + Diphosphate + Pantothenate (R02473, EC 6.3.2.1). Catalysed by pantoate--beta-alanine ligase: panC (QG516_15665).

Leucine biosynthesis, 2-oxoisovalerate => 2-oxoisocaproate (module M00432, complete in this genome):
Step 1: 3-Methyl-2-oxobutanoic acid + Acetyl-CoA <=> alpha-Isopropylmalate. alpha-Isopropylmalate + CoA <=> Acetyl-CoA + 3-Methyl-2-oxobutanoic acid + H2O (R01213, EC 2.3.3.13). Catalysed by 2-isopropylmalate synthase: QG516_10535.
Step 2: alpha-Isopropylmalate <=> (2R,3S)-3-Isopropylmalate. alpha-Isopropylmalate <=> 2-Isopropylmaleate + H2O (R03968, EC 4.2.1.33). Catalysed by 3-isopropylmalate/(R)-2-methylmalate dehydratase large subunit: leuC (QG516_10515); 3-isopropylmalate/(R)-2-methylmalate dehydratase small subunit: leuD (QG516_10520). Then: (2R,3S)-3-Isopropylmalate <=> 2-Isopropylmaleate + H2O (R04001, EC 4.2.1.33). Catalysed by 3-isopropylmalate/(R)-2-methylmalate dehydratase large subunit: leuC; 3-isopropylmalate/(R)-2-methylmalate dehydratase small subunit: leuD.
Step 3: (2R,3S)-3-Isopropylmalate => 4-Methyl-2-oxopentanoate. (2R,3S)-3-Isopropylmalate + NAD+ <=> (2S)-2-Isopropyl-3-oxosuccinate + NADH + H+ (R04426, EC 1.1.1.85). Catalysed by 3-isopropylmalate dehydrogenase: leuB (QG516_10530). Then: 4-Methyl-2-oxopentanoate + CO2 <=> (2S)-2-Isopropyl-3-oxosuccinate (R01652). Non-enzymatic.

dTDP-L-Rha biosynthesis, Glc-1P => dTDP-L-Rha (module M00793, complete in this genome):
Step 1: D-Glucose 1-phosphate <=> dTDP-glucose. dTTP + D-Glucose 1-phosphate <=> Diphosphate + dTDP-glucose (R02328, EC 2.7.7.24). Catalysed by glucose-1-phosphate thymidylyltransferase: rfbA (QG516_12510), rfbA (QG516_13380).
Step 2: dTDP-glucose <=> dTDP-4-oxo-6-deoxy-D-glucose. dTDP-glucose <=> dTDP-4-oxo-6-deoxy-D-glucose + H2O (R06513, EC 4.2.1.46). Catalysed by dTDP-glucose 4,6-dehydratase: rfbB (QG516_11745), QG516_11760, rfbB (QG516_12520).
Step 3: dTDP-4-oxo-6-deoxy-D-glucose <=> dTDP-4-dehydro-beta-L-rhamnose (R06514, EC 5.1.3.13). Catalysed by dTDP-4-dehydrorhamnose 3,5-epimerase: rfbC (QG516_16590).
Step 4: dTDP-4-dehydro-beta-L-rhamnose <=> dTDP-L-rhamnose. dTDP-L-rhamnose + NADP+ <=> dTDP-4-dehydro-beta-L-rhamnose + NADPH + H+ (R02777, EC 1.1.1.133). Catalysed by dTDP-4-dehydrorhamnose reductase: QG516_10465, rfbD (QG516_12515), QG516_13125.

Zeaxanthin biosynthesis, lycopene => beta-carotene => zeaxanthin (module M01045, complete in this genome):
Step 1: Lycopene <=> gamma-Carotene (R05341, EC 5.5.1.19). Catalysed by lycopene beta-cyclase: QG516_04280.
Step 2: gamma-Carotene <=> beta-Carotene (R03824, EC 5.5.1.19). Catalysed by lycopene beta-cyclase: QG516_04280.
Step 3: beta-Carotene <=> beta-Cryptoxanthin. beta-Carotene + 2 Reduced ferredoxin + H+ + Oxygen <=> beta-Cryptoxanthin + 2 Oxidized ferredoxin + H2O (R07558, EC 1.14.15.24). Catalysed by beta-carotene 3-hydroxylase: QG516_04275, QG516_24885.
Step 4: beta-Cryptoxanthin <=> Zeaxanthin. beta-Cryptoxanthin + 2 Reduced ferredoxin + H+ + Oxygen <=> Zeaxanthin + 2 Oxidized ferredoxin + H2O (R07559, EC 1.14.15.24). Catalysed by beta-carotene 3-hydroxylase: QG516_04275, QG516_24885.

C10-C20 isoprenoid biosynthesis, bacteria (module M00364, complete in this genome):
Step 1: Dimethylallyl diphosphate + Isopentenyl diphosphate <=> Geranyl diphosphate. Dimethylallyl diphosphate + Isopentenyl diphosphate <=> Diphosphate + Geranyl diphosphate (R01658, EC 2.5.1.1). Catalysed by geranylgeranyl diphosphate synthase, type II: QG516_22660.
Step 2: Geranyl diphosphate + Isopentenyl diphosphate <=> trans,trans-Farnesyl diphosphate. Geranyl diphosphate + Isopentenyl diphosphate <=> Diphosphate + trans,trans-Farnesyl diphosphate (R02003, EC 2.5.1.10). Catalysed by geranylgeranyl diphosphate synthase, type II: QG516_22660.
Step 3: trans,trans-Farnesyl diphosphate + Isopentenyl diphosphate <=> Geranylgeranyl diphosphate. trans,trans-Farnesyl diphosphate + Isopentenyl diphosphate <=> Diphosphate + Geranylgeranyl diphosphate (R02061, EC 2.5.1.29). Catalysed by geranylgeranyl diphosphate synthase, type II: QG516_22660.

Cysteine biosynthesis, serine => cysteine (module M00021, complete in this genome):
Step 1: L-Serine <=> O-Acetyl-L-serine. L-Serine + Acetyl-CoA <=> O-Acetyl-L-serine + CoA (R00586, EC 2.3.1.30). Catalysed by serine O-acetyltransferase: QG516_23030.
Step 2: O-Acetyl-L-serine + Hydrogen sulfide <=> L-Cysteine. O-Acetyl-L-serine + Hydrogen sulfide <=> L-Cysteine + Acetate (R00897, EC 2.5.1.47). Catalysed by cysteine synthase: QG516_01430.

Riboflavin biosynthesis, plants and bacteria, GTP => riboflavin/FMN/FAD (module M00125, partly present):
Step 1: GTP <=> 2,5-Diamino-6-(5-phospho-D-ribosylamino)pyrimidin-4(3H)-one. GTP + 4 H2O <=> Formate + 2,5-Diamino-6-(5-phospho-D-ribosylamino)pyrimidin-4(3H)-one + 2 Orthophosphate (R00425, EC 3.5.4.25). Catalysed by 3,4-dihydroxy 2-butanone 4-phosphate synthase / GTP cyclohydrolase II: QG516_11605.
Step 2: 2,5-Diamino-6-(5-phospho-D-ribosylamino)pyrimidin-4(3H)-one <=> 5-Amino-6-(5'-phosphoribosylamino)uracil. 2,5-Diamino-6-(5-phospho-D-ribosylamino)pyrimidin-4(3H)-one + H2O <=> 5-Amino-6-(5'-phosphoribosylamino)uracil + Ammonia (R03459, EC 3.5.4.26). Catalysed by diaminohydroxyphosphoribosylaminopyrimidine deaminase / 5-amino-6-(5-phosphoribosylamino)uracil reductase: ribD (QG516_00935).
Step 3: 5-Amino-6-(5'-phosphoribosylamino)uracil <=> 5-Amino-6-(5'-phospho-D-ribitylamino)uracil. 5-Amino-6-(5'-phospho-D-ribitylamino)uracil + NADP+ <=> 5-Amino-6-(5'-phosphoribosylamino)uracil + NADPH + H+ (R03458, EC 1.1.1.193). Catalysed by diaminohydroxyphosphoribosylaminopyrimidine deaminase / 5-amino-6-(5-phosphoribosylamino)uracil reductase: ribD.
Step 4: 5-Amino-6-(5'-phospho-D-ribitylamino)uracil <=> 5-Amino-6-(1-D-ribitylamino)uracil. Reaction R07280. No gene is listed for this step.
Step 5: New starting compound: D-Ribulose 5-phosphate <=> L-3,4-Dihydroxybutan-2-one 4-phosphate. D-Ribulose 5-phosphate <=> L-3,4-Dihydroxybutan-2-one 4-phosphate + Formate (R07281, EC 4.1.99.12). Catalysed by 3,4-dihydroxy 2-butanone 4-phosphate synthase / GTP cyclohydrolase II: QG516_11605.
Step 6: 5-Amino-6-(1-D-ribitylamino)uracil + L-3,4-Dihydroxybutan-2-one 4-phosphate <=> 6,7-Dimethyl-8-(D-ribityl)lumazine. 5-Amino-6-(1-D-ribitylamino)uracil + L-3,4-Dihydroxybutan-2-one 4-phosphate <=> 6,7-Dimethyl-8-(D-ribityl)lumazine + 2 H2O + Orthophosphate (R04457, EC 2.5.1.78). Catalysed by 6,7-dimethyl-8-ribityllumazine synthase: ribH (QG516_17195).
Step 7: 6,7-Dimethyl-8-(D-ribityl)lumazine <=> Riboflavin. 2 6,7-Dimethyl-8-(D-ribityl)lumazine <=> Riboflavin + 5-Amino-6-(1-D-ribitylamino)uracil (R00066, EC 2.5.1.9). Catalysed by riboflavin synthase: QG516_10025.
Step 8: Riboflavin <=> FMN. ATP + Riboflavin <=> ADP + FMN (R00549, EC 2.7.1.26). Catalysed by riboflavin kinase / FMN adenylyltransferase: QG516_11545.
Step 9: FMN <=> FAD. ATP + FMN <=> Diphosphate + FAD (R00161, EC 2.7.7.2). Catalysed by riboflavin kinase / FMN adenylyltransferase: QG516_11545.

Lysine biosynthesis, DAP aminotransferase pathway, aspartate => lysine (module M00527, partly present):
Step 1: L-Aspartate <=> 4-Phospho-L-aspartate. Reaction R00480 (QG516_08065, QG516_24435, thrA), as in step 1 of module M00018.
Step 2: 4-Phospho-L-aspartate <=> L-Aspartate 4-semialdehyde. Reaction R02291 (QG516_11980), as in step 2 of module M00018.
Step 3: L-Aspartate 4-semialdehyde <=> (2S,4S)-4-Hydroxy-2,3,4,5-tetrahydrodipicolinate. L-Aspartate 4-semialdehyde + Pyruvate <=> (2S,4S)-4-Hydroxy-2,3,4,5-tetrahydrodipicolinate + H2O (R10147, EC 4.3.3.7). Catalysed by 4-hydroxy-tetrahydrodipicolinate synthase: dapA (QG516_10215), QG516_23730.
Step 4: (2S,4S)-4-Hydroxy-2,3,4,5-tetrahydrodipicolinate <=> 2,3,4,5-Tetrahydrodipicolinate. 2,3,4,5-Tetrahydrodipicolinate + NAD+ + H2O <=> (2S,4S)-4-Hydroxy-2,3,4,5-tetrahydrodipicolinate + NADH + H+ (R04198, EC 1.17.1.8). Catalysed by 4-hydroxy-tetrahydrodipicolinate reductase: dapB (QG516_11465). Alternatively: 2,3,4,5-Tetrahydrodipicolinate + NADP+ + H2O <=> (2S,4S)-4-Hydroxy-2,3,4,5-tetrahydrodipicolinate + NADPH + H+ (R04199, EC 1.17.1.8). Catalysed by 4-hydroxy-tetrahydrodipicolinate reductase: dapB.
Step 5: 2,3,4,5-Tetrahydrodipicolinate <=> LL-2,6-Diaminoheptanedioate. Reaction R07613. No gene is listed for this step.
Step 6: LL-2,6-Diaminoheptanedioate <=> meso-2,6-Diaminoheptanedioate (R02735, EC 5.1.1.7). Catalysed by diaminopimelate epimerase: dapF (QG516_16070).
Step 7: meso-2,6-Diaminoheptanedioate <=> L-Lysine. meso-2,6-Diaminoheptanedioate <=> L-Lysine + CO2 (R00451, EC 4.1.1.20). Catalysed by diaminopimelate decarboxylase: lysA (QG516_24440).

Shikimate pathway, phosphoenolpyruvate + erythrose-4P => chorismate (module M00022, partly present):
Step 1: Phosphoenolpyruvate + D-Erythrose 4-phosphate <=> 2-Dehydro-3-deoxy-D-arabino-heptonate 7-phosphate. Reaction R01826. No gene is listed for this step.
Step 2: 2-Dehydro-3-deoxy-D-arabino-heptonate 7-phosphate <=> 3-Dehydroquinate. 2-Dehydro-3-deoxy-D-arabino-heptonate 7-phosphate <=> 3-Dehydroquinate + Orthophosphate (R03083, EC 4.2.3.4). Catalysed by 3-dehydroquinate synthase: QG516_06625, aroB (QG516_21065).
Step 3: 3-Dehydroquinate <=> 3-Dehydroshikimate. 3-Dehydroquinate <=> 3-Dehydroshikimate + H2O (R03084, EC 4.2.1.10). Catalysed by 3-dehydroquinate dehydratase II: aroQ (QG516_00920).
